One subsystem of Roseibacterium-elongatum (paromita98/RECONSTRUCTION-OF-GENOME-SCALE-METABOLIC-MODEL), a genome-scale metabolic model of Roseicyclus elongatus: 10 reactions and 7 genes.

- Pyruvate + NAD + CoA -> CO2 + NADH + Acetyl-CoA in the cytosol. pyruvate:NAD+ 2-oxidoreductase (CoA-acetylating) (EC 1.8.1.4, 1.6.4.3), encoded by NZ_CP004372_1_1569230_1570555 or NZ_CP004372_1_1677343_1678554 or NZ_CP004372_1_1679567_1680949 or NZ_CP004372_1_2497573_2498949.
- NAD + Glycine + Tetrahydrofolate -> CO2 + NH3 + NADH + 5-10-Methylenetetrahydrofolate in the cytosol. glycine synthase (EC 1.4.4.2), encoded by NZ_CP004372_1_472160_469344 or NZ_CP004372_1_1569230_1570555 or NZ_CP004372_1_1679567_1680949 or NZ_CP004372_1_2497573_2498949 or NZ_CP004372_1_473796_472711.
- NAD + Dihydrolipoamide <-> H+ + NADH + Lipoamide in the cytosol. Dihydrolipoamide:NAD+ oxidoreductase (EC 1.8.1.4, 1.6.4.3), encoded by NZ_CP004372_1_1569230_1570555 or NZ_CP004372_1_1679567_1680949 or NZ_CP004372_1_2497573_2498949.
- H+ + NAD + CoA + 2-Oxoadipate -> CO2 + NADH + Glutaryl-CoA in the cytosol. 2-oxoadipate dehydrogenase complex (EC 1.2.4.2), encoded by NZ_CP004372_1_1674103_1677021 or NZ_CP004372_1_1569230_1570555 or NZ_CP004372_1_1677343_1678554 or NZ_CP004372_1_1679567_1680949 or NZ_CP004372_1_2497573_2498949.
- H2O + 5-10-Methenyltetrahydrofolate <-> H+ + 5-Formyltetrahydrofolate in the cytosol. S-Aminomethyldihydrolipoylprotein:(6S)-tetrahydrofolate aminomethyltransferase (ammonia-forming) (EC 2.1.2.10), encoded by NZ_CP004372_1_473796_472711.
- NAD + 2-Oxoglutarate + CoA -> CO2 + NADH + Succinyl-CoA in the cytosol. 2-Oxoglutarate dehydrogenase complex (EC 1.2.4.2), encoded by NZ_CP004372_1_1674103_1677021 or NZ_CP004372_1_1569230_1570555 or NZ_CP004372_1_1677343_1678554 or NZ_CP004372_1_1679567_1680949 or NZ_CP004372_1_2497573_2498949.
- NAD + Dihydrolipoamide-E <-> H+ + NADH + Enzyme N6-(lipoyl)lysine in the cytosol. enzyme N6-(dihydrolipoyl)lysine:NAD+ oxidoreductase (EC 1.8.1.4, 1.6.4.3), encoded by NZ_CP004372_1_1569230_1570555 or NZ_CP004372_1_1679567_1680949 or NZ_CP004372_1_2497573_2498949.
- H+ + Glycine + Lipoylprotein <-> CO2 + S-Aminomethyldihydrolipoylprotein in the cytosol. glycine:lipoylprotein oxidoreductase (decarboxylating and acceptor-aminomethylating) (EC 1.4.4.2), encoded by NZ_CP004372_1_472160_469344.
- Tetrahydrofolate + S-Aminomethyldihydrolipoylprotein -> NH3 + 5-10-Methylenetetrahydrofolate + Dihydrolipolprotein in the cytosol. S-aminomethyldihydrolipoylprotein:(6S)-tetrahydrofolate aminomethyltransferase (ammonia-forming) (EC 2.1.2.10), encoded by NZ_CP004372_1_473796_472711.
- NAD + Dihydrolipolprotein <-> H+ + NADH + Lipoylprotein in the cytosol. dihydrolipoylprotein:NAD+ oxidoreductase (EC 1.8.1.4, 1.6.4.3), encoded by NZ_CP004372_1_1569230_1570555 or NZ_CP004372_1_1679567_1680949 or NZ_CP004372_1_2497573_2498949.

Subsystem: glycine cleavage